De Novo Triacylglycerol Biosynthesis TG(8:0/i-22:0/i-17:0) (SMP0037829, PW038732)

Organism: Homo sapiens
Category: Metabolic

Summary
A triglyceride (TG, triacylglycerol, TAG, or triacylglyceride) is an ester derived from glycerol and three fatty acids. Triglycerides are the main constituents of body fat in humans and other animals, as well as vegetable fat. They are also present in the blood to enable the bidirectional transference of adipose fat and blood glucose from the liver, and are a major component of human skin oils. (Wikipedia) De novo biosynthesis of triglycerides is also known as the phosphatidic acid pathway, and it is mainly associated with the liver and adipose tissue. All membrane-localized enzymes are coloured dark green in the image. First, dihydroxyacetone phosphate (or glycerone phosphate) from glycolysis is used by the cytosolic enzyme glycerol-3-phosphate dehydrogenase [NAD(+)] to synthesize sn-glycerol 3-phosphate. Second, the mitochondrial outer membrane enzyme glycerol-3-phosphate acyltransferase esterifies an acyl-group to the sn-1 position of sn-glycerol 3-phosphate to form 1-acyl-sn-glycerol 3-phosphate (lysophosphatidic acid or LPA). The next three steps are localized to the endoplasmic reticulum membrane. The enzyme 1-acyl-sn-glycerol-3-phosphate acyltransferase converts LPA into phosphatidic acid (1,2-diacyl-sn-glycerol 3-phosphate) by esterifying an acyl-group to the sn-2 position of the glycerol backbone. Next, magnesium-dependent phosphatidate phosphatase catalyzes the conversion of phosphatidic acid into diacylglycerol. Last, the enzyme diacylglycerol O-acyltransferase synthesizes triacylglycerol from diacylglycerol and a fatty acyl-CoA.

Reactions
1. NADH + Dihydroxyacetone phosphate + Hydrogen Ion => NAD + Glycerol 3-phosphate; catalysed by Glycerol-3-phosphate dehydrogenase [NAD(+)], cytoplasmic (GPD1)
2. Octanoyl-CoA + Glycerol 3-phosphate => Coenzyme A + LPA(8:0/0:0); catalysed by Glycerol-3-phosphate acyltransferase 1, mitochondrial (GPAM)
3. LPA(8:0/0:0) + Isodocosanoyl-CoA => Coenzyme A + PA(8:0/i-22:0); catalysed by 1-acyl-sn-glycerol-3-phosphate acyltransferase alpha (AGPAT1)
4. Water + PA(8:0/i-22:0) => DG(8:0/i-22:0/0:0) + Phosphate; catalysed by Phosphatidate phosphatase LPIN1 (LPIN1)
5. Isoheptadecanoyl-CoA + DG(8:0/i-22:0/0:0) => Coenzyme A + TG(8:0/i-22:0/i-17:0); catalysed by Diacylglycerol O-acyltransferase 1 (DGAT1)

Linked pathways
Glycolysis via Dihydroxyacetone phosphate

Proteins
Glycerol-3-phosphate acyltransferase 1, mitochondrial (GPAM, Q9HCL2); Glycerol-3-phosphate dehydrogenase [NAD(+)], cytoplasmic (GPD1, P21695); 1-acyl-sn-glycerol-3-phosphate acyltransferase alpha (AGPAT1, Q99943); Diacylglycerol O-acyltransferase 1 (DGAT1, O75907); Phosphatidate phosphatase LPIN1 (LPIN1, Q14693)

Metabolites
Coenzyme A; DG(8:0/i-22:0/0:0); Dihydroxyacetone phosphate; Glycerol 3-phosphate; Hydrogen Ion; Isodocosanoyl-CoA; Isoheptadecanoyl-CoA; LPA(8:0/0:0); NAD; NADH; Octanoyl-CoA; PA(8:0/i-22:0); Phosphate; TG(8:0/i-22:0/i-17:0); Water

References
PMID 18238778, PMID 21873652, PMID 16214399, PMID 8944226, PMID 24549054, PMID 7772607, PMID 14702039, PMID 17974005